# Cardiolipin Biosynthesis CL(20:2(11Z,14Z)/18:0/22:5(7Z,10Z,13Z,16Z,19Z)/22:5(4Z,7Z,10Z,13Z,16Z)) (PW240077)

Organism: Homo sapiens
Category: Metabolic

## Reactions among these elements
1. Dihydroxyacetone phosphate + NADH => Glycerol 3-phosphate + NAD; enzyme: Glycerol-3-phosphate dehydrogenase [NAD(+)], cytoplasmic (GPD1)
2. Eicosadienoyl-CoA + Glycerol 3-phosphate => Coenzyme A + LysoPA(20:2(11Z,14Z)/0:0); enzyme: Glycerol-3-phosphate acyltransferase (GPAM)

## Proteins
Glycerol-3-phosphate dehydrogenase [NAD(+)], cytoplasmic (GPD1, P21695); 1-Acyl-sn-glycerol-3-phosphate acyltransferase epsilon (AGPAT5, Q9NUQ2); Phosphatidate cytidylyltransferase 2 (CDS2, O95674); CDP-diacylglycerol--glycerol-3-phosphate 3-phosphatidyltransferase, mitochondrial (PGS1, Q32NB8); Phosphatidylglycerophosphatase and protein-tyrosine phosphatase 1 (PTPMT1, Q8WUK0); Cardiolipin synthase (CRLS1, Q9UJA2); Glycerol-3-phosphate acyltransferase

## Genes in the diagram
GPAM

## Metabolites
CDP-DG(22:5(7Z,10Z,13Z,16Z,19Z)/22:5(4Z,7Z,10Z,13Z,16Z)); Coenzyme A; Cytidine monophosphate; Cytidine triphosphate; Dihydroxyacetone phosphate; Eicosadienoyl-CoA; Glycerol 3-phosphate; Hydrogen Ion; LysoPA(20:2(11Z,14Z)/0:0); NAD; NADH; PA(20:2(11Z,14Z)/18:0); PG(16:0/16:0); Phosphate; Pyrophosphate; Stearoyl-CoA; Water

## Description
Cardiolipin (CL) is an important component of the inner mitochondrial membrane where it constitutes about 20% of the total lipid composition. It is essential for the optimal function of numerous enzymes that are involved in mitochondrial energy metabolism (Wikipedia). Cardiolipin biosynthesis occurs mainly in the mitochondria, but there also exists an alternative synthesis route for CDP-diacylglycerol that takes place in the endoplasmic reticulum. This second route may supplement this pathway. All membrane-localized enzymes are coloured dark green in the image. First, dihydroxyacetone phosphate (or glycerone phosphate) from glycolysis is used by the cytosolic enzyme glycerol-3-phosphate dehydrogenase [NAD(+)] to synthesize sn-glycerol 3-phosphate. Second, the mitochondrial outer membrane enzyme glycerol-3-phosphate acyltransferase esterifies an acyl-group to the sn-1 position of sn-glycerol 3-phosphate to form 1-acyl-sn-glycerol 3-phosphate (lysophosphatidic acid or LPA). Third, the enzyme 1-acyl-sn-glycerol-3-phosphate acyltransferase converts LPA into phosphatidic acid (PA or 1,2-diacyl-sn-glycerol 3-phosphate) by esterifying an acyl-group to the sn-2 position of the glycerol backbone. PA is then transferred to the inner mitochondrial membrane to continue cardiolipin synthesis. Fourth, magnesium-dependent phosphatidate cytidylyltransferase catalyzes the conversion of PA into CDP-diacylglycerol. Fifth, CDP-diacylglycerol--glycerol-3-phosphate 3-phosphatidyltransferase synthesizes phosphatidylglycerophosphate (PGP). Sixth, phosphatidylglycerophosphatase and protein-tyrosine phosphatase dephosphorylates PGP to form phosphatidylglycerol (PG). Last, cardiolipin synthase catalyzes the synthesis of cardiolipin by transferring a phosphatidyl group from a second CDP-diacylglycerol to PG. It requires a divalent metal cation cofactor.

## References
PMID 16678169, PMID 21173190, PMID 22409430, PMID 18238778